Allomuricauda_algicola (AuReMe/HoloInteract): adeninyl adenosylcobamide biosynthesis from adenosylcobinamide-GDP
Organism: Flagellimonas algicola
3 reactions and 3 genes.

reaction | equation | compartment | EC | gene rule | PMID
RXN-19295: nicotinate-nucleotide--dimethylbenzimidazole phosphoribosyltransferase | β-nicotinate D-ribonucleotide + adenine => nicotinate + adenine ribotide phosphate + H+ | cytosol | - | FGG15_RS04925 | -
RXN-19308: adenosylcobinamide-GDP ribazoletransferase | adenosylcobinamide-GDP + adenine ribotide phosphate => Coα-[α-(adenin-9-yl)]-Coβ-adenosylcobamide 5'-phosphate + GMP + H+ | cytosol | - | FGG15_RS04930 | -
RXN-19310: alpha-ribazole phosphatase | Coα-[α-(adenin-9-yl)]-Coβ-adenosylcobamide 5'-phosphate + H2O => Coα-[α-(adenin-7-yl)]-Coβ-adenosylcobamide + phosphate | cytosol | - | FGG15_RS04935 | -

Genes: FGG15_RS04925, FGG15_RS04930, FGG15_RS04935